# Metabolic pathways - Wolbachia endosymbiont of Drosophila yakuba (part 2 of 3)
KEGG pathway wey01100
Organism: Wolbachia endosymbiont of Drosophila yakuba (Prokaryotes > Bacteria > Alphaproteobacteria > Wolbachia)
Genes are placed on KEGG's reference pathway by orthology. The organism may not use every step.

[Lysine biosynthesis, succinyl-DAP pathway, aspartate => lysine (module M00016, partly present)]
Step 5: 2,3,4,5-Tetrahydrodipicolinate <=> N-Succinyl-2-L-amino-6-oxoheptanedioate. Succinyl-CoA + 2,3,4,5-Tetrahydrodipicolinate + H2O <=> CoA + N-Succinyl-2-L-amino-6-oxoheptanedioate (R04365, EC 2.3.1.117). Catalysed by 2,3,4,5-tetrahydropyridine-2,6-dicarboxylate N-succinyltransferase: dapD (wYak_04580).
Step 6: N-Succinyl-2-L-amino-6-oxoheptanedioate <=> N-Succinyl-LL-2,6-diaminoheptanedioate. N-Succinyl-LL-2,6-diaminoheptanedioate + 2-Oxoglutarate <=> N-Succinyl-2-L-amino-6-oxoheptanedioate + L-Glutamate (R04475, EC 2.6.1.17). Catalysed by acetylornithine/N-succinyldiaminopimelate aminotransferase: argD1 (wYak_10070), argD2 (wYak_11830).
Step 7: N-Succinyl-LL-2,6-diaminoheptanedioate <=> LL-2,6-Diaminoheptanedioate. N-Succinyl-LL-2,6-diaminoheptanedioate + H2O <=> Succinate + LL-2,6-Diaminoheptanedioate (R02734, EC 3.5.1.18). Catalysed by succinyl-diaminopimelate desuccinylase: dapE (wYak_05250).
Step 8: LL-2,6-Diaminoheptanedioate <=> meso-2,6-Diaminoheptanedioate (R02735, EC 5.1.1.7). Catalysed by diaminopimelate epimerase: dapF (wYak_08800).
Step 9: meso-2,6-Diaminoheptanedioate <=> L-Lysine. Reaction R00451. No gene is listed for this step.

[Riboflavin biosynthesis, plants and bacteria, GTP => riboflavin/FMN/FAD (module M00125, partly present)]
Step 1: GTP <=> 2,5-Diamino-6-(5-phospho-D-ribosylamino)pyrimidin-4(3H)-one. GTP + 4 H2O <=> Formate + 2,5-Diamino-6-(5-phospho-D-ribosylamino)pyrimidin-4(3H)-one + 2 Orthophosphate (R00425, EC 3.5.4.25). Catalysed by GTP cyclohydrolase II: ribA (wYak_00030).
Step 2: 2,5-Diamino-6-(5-phospho-D-ribosylamino)pyrimidin-4(3H)-one <=> 5-Amino-6-(5'-phosphoribosylamino)uracil. 2,5-Diamino-6-(5-phospho-D-ribosylamino)pyrimidin-4(3H)-one + H2O <=> 5-Amino-6-(5'-phosphoribosylamino)uracil + Ammonia (R03459, EC 3.5.4.26). Catalysed by diaminohydroxyphosphoribosylaminopyrimidine deaminase / 5-amino-6-(5-phosphoribosylamino)uracil reductase: ribD (wYak_04540).
Step 3: 5-Amino-6-(5'-phosphoribosylamino)uracil <=> 5-Amino-6-(5'-phospho-D-ribitylamino)uracil. 5-Amino-6-(5'-phospho-D-ribitylamino)uracil + NADP+ <=> 5-Amino-6-(5'-phosphoribosylamino)uracil + NADPH + H+ (R03458, EC 1.1.1.193). Catalysed by diaminohydroxyphosphoribosylaminopyrimidine deaminase / 5-amino-6-(5-phosphoribosylamino)uracil reductase: ribD.
Step 4: 5-Amino-6-(5'-phospho-D-ribitylamino)uracil <=> 5-Amino-6-(1-D-ribitylamino)uracil. Reaction R07280. No gene is listed for this step.
Step 5: New starting compound: D-Ribulose 5-phosphate <=> L-3,4-Dihydroxybutan-2-one 4-phosphate. D-Ribulose 5-phosphate <=> L-3,4-Dihydroxybutan-2-one 4-phosphate + Formate (R07281, EC 4.1.99.12). Catalysed by 3,4-dihydroxy 2-butanone 4-phosphate synthase: ribB (wYak_04000).
Step 6: 5-Amino-6-(1-D-ribitylamino)uracil + L-3,4-Dihydroxybutan-2-one 4-phosphate <=> 6,7-Dimethyl-8-(D-ribityl)lumazine. 5-Amino-6-(1-D-ribitylamino)uracil + L-3,4-Dihydroxybutan-2-one 4-phosphate <=> 6,7-Dimethyl-8-(D-ribityl)lumazine + 2 H2O + Orthophosphate (R04457, EC 2.5.1.78). Catalysed by 6,7-dimethyl-8-ribityllumazine synthase: ribH (wYak_02680).
Step 7: 6,7-Dimethyl-8-(D-ribityl)lumazine <=> Riboflavin. 2 6,7-Dimethyl-8-(D-ribityl)lumazine <=> Riboflavin + 5-Amino-6-(1-D-ribitylamino)uracil (R00066, EC 2.5.1.9). Catalysed by riboflavin synthase: ribE (wYak_03420).
Step 8: Riboflavin <=> FMN. ATP + Riboflavin <=> ADP + FMN (R00549, EC 2.7.1.26). Catalysed by riboflavin kinase / FMN adenylyltransferase: ribF (wYak_04990).
Step 9: FMN <=> FAD. ATP + FMN <=> Diphosphate + FAD (R00161, EC 2.7.7.2). Catalysed by riboflavin kinase / FMN adenylyltransferase: ribF.

[Heme biosynthesis, plants and bacteria, glutamate => heme (module M00121, partly present)]
Step 1: L-Glutamate <=> L-Glutamyl-tRNA(Glu). tRNA(Glu) + L-Glutamate + ATP <=> L-Glutamyl-tRNA(Glu) + Diphosphate + AMP (R05578, EC 6.1.1.17). Catalysed by glutamyl-tRNA synthetase: gltX1 (wYak_01160), gltX (wYak_05180).
Step 2: L-Glutamyl-tRNA(Glu) <=> (S)-4-Amino-5-oxopentanoate. Reaction R04109. No gene is listed for this step.
Step 3: (S)-4-Amino-5-oxopentanoate <=> 5-Aminolevulinate. Reaction R02272. No gene is listed for this step.
Step 4: 5-Aminolevulinate <=> Porphobilinogen. 2 5-Aminolevulinate <=> Porphobilinogen + 2 H2O (R00036, EC 4.2.1.24). Catalysed by porphobilinogen synthase: hemB (wYak_03160).
Step 5: Porphobilinogen <=> Hydroxymethylbilane. 4 Porphobilinogen + H2O <=> Hydroxymethylbilane + 4 Ammonia (R00084, EC 2.5.1.61). Catalysed by hydroxymethylbilane synthase: hemC (wYak_10190).
Step 6: Hydroxymethylbilane <=> Uroporphyrinogen III. Hydroxymethylbilane <=> Uroporphyrinogen III + H2O (R03165, EC 4.2.1.75). Catalysed by uroporphyrinogen-III synthase: wYak_07020.
Step 7: Uroporphyrinogen III <=> Coproporphyrinogen III. Uroporphyrinogen III <=> Coproporphyrinogen III + 4 CO2 (R03197, EC 4.1.1.37). Catalysed by uroporphyrinogen decarboxylase: hemE (wYak_07280).
Step 8: Coproporphyrinogen III <=> Protoporphyrinogen IX. Coproporphyrinogen III + Oxygen <=> Protoporphyrinogen IX + 2 CO2 + 2 H2O (R03220, EC 1.3.3.3). Catalysed by coproporphyrinogen III oxidase: wYak_08870.
Step 9: Protoporphyrinogen IX <=> Protoporphyrin. Protoporphyrinogen IX + 3 Acceptor <=> Protoporphyrin + 3 Reduced acceptor (R12605, EC 1.3.99.-). Catalysed by protoporphyrinogen IX oxidase: wYak_01310.
Step 10: Protoporphyrin <=> Heme. Protoporphyrin + Fe2+ <=> Heme + 2 H+ (R00310, EC 4.98.1.1). Catalysed by protoporphyrin/coproporphyrin ferrochelatase: hemH (wYak_08670).

[Pimeloyl-ACP biosynthesis, BioC-BioH pathway, malonyl-ACP => pimeloyl-ACP (module M00572, partly present)]
Step 1: Malonyl-[acyl-carrier protein] <=> Malonyl-[acp] methyl ester. Reaction R09543. No gene is listed for this step.
Step 2: Malonyl-[acp] methyl ester <=> 3-Ketoglutaryl-[acp] methyl ester. Malonyl-[acp] methyl ester + Malonyl-[acyl-carrier protein] <=> 3-Ketoglutaryl-[acp] methyl ester + CO2 + Acyl-carrier protein (R10115, EC 2.3.1.179). Catalysed by 3-oxoacyl-[acyl-carrier-protein] synthase II: fabF.
Step 3: 3-Ketoglutaryl-[acp] methyl ester <=> 3-Hydroxyglutaryl-[acp] methyl ester. 3-Ketoglutaryl-[acp] methyl ester + NADPH + H+ <=> 3-Hydroxyglutaryl-[acp] methyl ester + NADP+ (R10116, EC 1.1.1.100). Catalysed by 3-oxoacyl-[acyl-carrier protein] reductase: fabG.
Step 4: 3-Hydroxyglutaryl-[acp] methyl ester <=> Enoylglutaryl-[acp] methyl ester. 3-Hydroxyglutaryl-[acp] methyl ester <=> Enoylglutaryl-[acp] methyl ester + H2O (R10117, EC 4.2.1.59). Catalysed by 3-hydroxyacyl-[acyl-carrier-protein] dehydratase: fabZ.
Step 5: Enoylglutaryl-[acp] methyl ester <=> Glutaryl-[acp] methyl ester. Enoylglutaryl-[acp] methyl ester + NADPH + H+ <=> Glutaryl-[acp] methyl ester + NADP+ (R10118, EC 1.3.1.10). Catalysed by enoyl-[acyl-carrier protein] reductase I: fabI.
Step 6: Glutaryl-[acp] methyl ester <=> 3-Ketopimeloyl-[acp] methyl ester. Glutaryl-[acp] methyl ester + Malonyl-[acyl-carrier protein] <=> 3-Ketopimeloyl-[acp] methyl ester + CO2 + Acyl-carrier protein (R10119, EC 2.3.1.179). Catalysed by 3-oxoacyl-[acyl-carrier-protein] synthase II: fabF.
Step 7: 3-Ketopimeloyl-[acp] methyl ester <=> 3-Hydroxypimeloyl-[acp] methyl ester. 3-Ketopimeloyl-[acp] methyl ester + NADPH + H+ <=> 3-Hydroxypimeloyl-[acp] methyl ester + NADP+ (R10120, EC 1.1.1.100). Catalysed by 3-oxoacyl-[acyl-carrier protein] reductase: fabG.
Step 8: 3-Hydroxypimeloyl-[acp] methyl ester <=> Enoylpimeloyl-[acp] methyl ester. 3-Hydroxypimeloyl-[acp] methyl ester <=> Enoylpimeloyl-[acp] methyl ester + H2O (R10121, EC 4.2.1.59). Catalysed by 3-hydroxyacyl-[acyl-carrier-protein] dehydratase: fabZ.
Step 9: Enoylpimeloyl-[acp] methyl ester <=> Pimeloyl-[acyl-carrier protein] methyl ester. Enoylpimeloyl-[acp] methyl ester + NADPH + H+ <=> Pimeloyl-[acyl-carrier protein] methyl ester + NADP+ (R10122, EC 1.3.1.10). Catalysed by enoyl-[acyl-carrier protein] reductase I: fabI.
Step 10: Pimeloyl-[acyl-carrier protein] methyl ester <=> Pimeloyl-[acyl-carrier protein]. Reaction R09725. No gene is listed for this step.

[Tetrahydrofolate biosynthesis, mediated by ribA and trpF, GTP => THF (module M00840, partly present)]
Step 1: GTP <=> 2,5-Diamino-6-(5-phospho-D-ribosylamino)pyrimidin-4(3H)-one. Reaction R00425 (ribA), as in step 1 of module M00125.
Step 2: 2,5-Diamino-6-(5-phospho-D-ribosylamino)pyrimidin-4(3H)-one <=> Dihydroneopterin phosphate. Reaction R11072. No gene is listed for this step.
Step 3: Dihydroneopterin phosphate <=> 7,8-Dihydroneopterin. Reaction R04621. No gene is listed for this step.
Step 4: 7,8-Dihydroneopterin <=> 6-(Hydroxymethyl)-7,8-dihydropterin. 7,8-Dihydroneopterin <=> Glycolaldehyde + 6-(Hydroxymethyl)-7,8-dihydropterin (R03504, EC 4.1.2.25). Catalysed by 7,8-dihydroneopterin aldolase/epimerase/oxygenase: folB (wYak_06030).
Step 5: 6-(Hydroxymethyl)-7,8-dihydropterin <=> 6-Hydroxymethyl-7,8-dihydropterin diphosphate. ATP + 6-(Hydroxymethyl)-7,8-dihydropterin <=> AMP + 6-Hydroxymethyl-7,8-dihydropterin diphosphate (R03503, EC 2.7.6.3). Catalysed by 2-amino-4-hydroxy-6-hydroxymethyldihydropteridine diphosphokinase / dihydropteroate synthase: folKP (wYak_06040).
Step 6: From the product of step 4: 6-(Hydroxymethyl)-7,8-dihydropterin <=> Dihydropteroate. 6-(Hydroxymethyl)-7,8-dihydropterin + 4-Aminobenzoate <=> Dihydropteroate + H2O (R03066, EC 2.5.1.15). Catalysed by 2-amino-4-hydroxy-6-hydroxymethyldihydropteridine diphosphokinase / dihydropteroate synthase: folKP.
Step 7: From the product of step 5: 6-Hydroxymethyl-7,8-dihydropterin diphosphate <=> Dihydropteroate. 6-Hydroxymethyl-7,8-dihydropterin diphosphate + 4-Aminobenzoate <=> Diphosphate + Dihydropteroate (R03067, EC 2.5.1.15). Catalysed by 2-amino-4-hydroxy-6-hydroxymethyldihydropteridine diphosphokinase / dihydropteroate synthase: folKP.
Step 8: Dihydropteroate <=> Dihydrofolate. ATP + Dihydropteroate + L-Glutamate <=> ADP + Orthophosphate + Dihydrofolate (R02237, EC 6.3.2.12, 6.3.2.17). Catalysed by dihydrofolate synthase / folylpolyglutamate synthase: folC (wYak_07480).
Step 9: Dihydrofolate <=> Tetrahydrofolate. Tetrahydrofolate + NAD+ <=> Dihydrofolate + NADH + H+ (R00936, EC 1.5.1.3). Catalysed by dihydrofolate reductase: folA (wYak_06050). Alternatively: Tetrahydrofolate + NADP+ <=> Dihydrofolate + NADPH + H+ (R00939, EC 1.5.1.3). Catalysed by dihydrofolate reductase: folA.

[Gluconeogenesis, oxaloacetate => fructose-6P (module M00003, partly present)]
Step 1: Oxaloacetate <=> Phosphoenolpyruvate. Reaction R00431 or R00726 or R00341. No gene is listed for this step.
Step 2: Phosphoenolpyruvate <=> 2-Phospho-D-glycerate. 2-Phospho-D-glycerate <=> Phosphoenolpyruvate + H2O (R00658, EC 4.2.1.11). Catalysed by enolase 1/2/3: eno (wYak_00670).
Step 3: 2-Phospho-D-glycerate <=> 3-Phospho-D-glycerate (R01518, EC 5.4.2.12). Catalysed by 2,3-bisphosphoglycerate-independent phosphoglycerate mutase: pgm (wYak_05920).
Step 4: 3-Phospho-D-glycerate <=> 3-Phospho-D-glyceroyl phosphate. Reaction R01512 (pgk), as in step 2 of module M00165.
Step 5: 3-Phospho-D-glyceroyl phosphate <=> D-Glyceraldehyde 3-phosphate. Reaction R01061 (gap), as in step 3 of module M00165.
Step 6: D-Glyceraldehyde 3-phosphate <=> Glycerone phosphate. Reaction R01015 (tpiA), as in step 4 of module M00165.
Step 7: Glycerone phosphate + D-Glyceraldehyde 3-phosphate <=> D-Fructose 1,6-bisphosphate. Reaction R01068 (fba), as in step 5 of module M00165.
Step 8: D-Fructose 1,6-bisphosphate <=> D-Fructose 6-phosphate. Reaction R00762 (glpX), as in step 6 of module M00165.

[Ubiquinone biosynthesis, prokaryotes, chorismate (+ polyprenyl-PP) => ubiquinol (module M00117, partly present)]
Step 1: Chorismate <=> 4-Hydroxybenzoate. Reaction R01302. No gene is listed for this step.
Step 2: 4-Hydroxybenzoate + all-trans-Polyprenyl diphosphate <=> 4-Hydroxy-3-polyprenylbenzoate. all-trans-Polyprenyl diphosphate + 4-Hydroxybenzoate <=> 4-Hydroxy-3-polyprenylbenzoate + Diphosphate (R05000, EC 2.5.1.39). Catalysed by 4-hydroxybenzoate polyprenyltransferase: ubiA (wYak_12110).
Step 3: 4-Hydroxy-3-polyprenylbenzoate <=> 2-Polyprenylphenol. 2-Polyprenylphenol + CO2 <=> 4-Hydroxy-3-polyprenylbenzoate (R04985, EC 4.1.1.98). Catalysed by 4-hydroxy-3-polyprenylbenzoate decarboxylase: ubiD (wYak_12100); flavin prenyltransferase: ubiX (wYak_10100).
Step 4: 2-Polyprenylphenol <=> 2-Polyprenyl-6-hydroxyphenol. Reaction R08768. No gene is listed for this step.
Step 5: 2-Polyprenyl-6-hydroxyphenol <=> 2-Polyprenyl-6-methoxyphenol. 2-Polyprenyl-6-hydroxyphenol + S-Adenosyl-L-methionine <=> 2-Polyprenyl-6-methoxyphenol + S-Adenosyl-L-homocysteine (R08769, EC 2.1.1.222). Catalysed by 2-polyprenyl-6-hydroxyphenyl methylase / 3-demethylubiquinone-9 3-methyltransferase: wYak_01820.
Step 6: 2-Polyprenyl-6-methoxyphenol <=> 2-Methoxy-6-all-trans-polyprenyl-1,4-benzoquinol. 2-Polyprenyl-6-methoxyphenol + Oxygen <=> 2-Methoxy-6-all-trans-polyprenyl-1,4-benzoquinol + H2O (R12658, EC 1.14.13.-). Catalysed by 2-octaprenyl-6-methoxyphenol hydroxylase: ubiH (wYak_03010).
Step 7: 2-Methoxy-6-all-trans-polyprenyl-1,4-benzoquinol <=> 5-Methoxy-2-methyl-3-(all-trans-polyprenyl)benzene-1,4-diol. S-Adenosyl-L-methionine + 2-Methoxy-6-all-trans-polyprenyl-1,4-benzoquinol <=> S-Adenosyl-L-homocysteine + 5-Methoxy-2-methyl-3-(all-trans-polyprenyl)benzene-1,4-diol (R09737, EC 2.1.1.201). Catalysed by demethylmenaquinone methyltransferase / 2-methoxy-6-polyprenyl-1,4-benzoquinol methylase: ubiE (wYak_01470).
Step 8: 5-Methoxy-2-methyl-3-(all-trans-polyprenyl)benzene-1,4-diol <=> 3-Demethylubiquinol. 5-Methoxy-2-methyl-3-(all-trans-polyprenyl)benzene-1,4-diol + Reduced acceptor + Oxygen <=> 3-Demethylubiquinol + Acceptor + H2O (R12067, EC 1.14.99.60). Catalysed by 3-demethoxyubiquinol 3-hydroxylase: wYak_07890.
Step 9: 3-Demethylubiquinol <=> Ubiquinol. S-Adenosyl-L-methionine + 3-Demethylubiquinol <=> S-Adenosyl-L-homocysteine + Ubiquinol (R12657, EC 2.1.1.64). Catalysed by 2-polyprenyl-6-hydroxyphenyl methylase / 3-demethylubiquinone-9 3-methyltransferase: wYak_01820.

[C5 isoprenoid biosynthesis, non-mevalonate pathway (module M00096, partly present)]
Step 1: D-Glyceraldehyde 3-phosphate + Pyruvate <=> 1-Deoxy-D-xylulose 5-phosphate. Reaction R05636. No gene is listed for this step.
Step 2: 1-Deoxy-D-xylulose 5-phosphate <=> 2-C-Methyl-D-erythritol 4-phosphate. 2-C-Methyl-D-erythritol 4-phosphate + NADP+ <=> 1-Deoxy-D-xylulose 5-phosphate + NADPH + H+ (R05688, EC 1.1.1.267). Catalysed by 1-deoxy-D-xylulose-5-phosphate reductoisomerase: dxr (wYak_06960).
Step 3: 2-C-Methyl-D-erythritol 4-phosphate <=> 4-(Cytidine 5'-diphospho)-2-C-methyl-D-erythritol. 2-C-Methyl-D-erythritol 4-phosphate + CTP <=> 4-(Cytidine 5'-diphospho)-2-C-methyl-D-erythritol + Diphosphate (R05633, EC 2.7.7.60). Catalysed by 2-C-methyl-D-erythritol 4-phosphate cytidylyltransferase / 2-C-methyl-D-erythritol 2,4-cyclodiphosphate synthase: ispDF (wYak_08250).
Step 4: 4-(Cytidine 5'-diphospho)-2-C-methyl-D-erythritol <=> 2-Phospho-4-(cytidine 5'-diphospho)-2-C-methyl-D-erythritol. 4-(Cytidine 5'-diphospho)-2-C-methyl-D-erythritol + ATP <=> 2-Phospho-4-(cytidine 5'-diphospho)-2-C-methyl-D-erythritol + ADP (R05634, EC 2.7.1.148). Catalysed by 4-diphosphocytidyl-2-C-methyl-D-erythritol kinase: ispE (wYak_01730).
Step 5: 2-Phospho-4-(cytidine 5'-diphospho)-2-C-methyl-D-erythritol <=> 2-C-Methyl-D-erythritol 2,4-cyclodiphosphate. 2-Phospho-4-(cytidine 5'-diphospho)-2-C-methyl-D-erythritol <=> 2-C-Methyl-D-erythritol 2,4-cyclodiphosphate + CMP (R05637, EC 4.6.1.12). Catalysed by 2-C-methyl-D-erythritol 4-phosphate cytidylyltransferase / 2-C-methyl-D-erythritol 2,4-cyclodiphosphate synthase: ispDF.
Step 6: 2-C-Methyl-D-erythritol 2,4-cyclodiphosphate <=> 1-Hydroxy-2-methyl-2-butenyl 4-diphosphate. 2-C-Methyl-D-erythritol 2,4-cyclodiphosphate + 2 Reduced ferredoxin <=> 1-Hydroxy-2-methyl-2-butenyl 4-diphosphate + H2O + 2 Oxidized ferredoxin (R08689, EC 1.17.7.1). Catalysed by (E)-4-hydroxy-3-methylbut-2-enyl-diphosphate synthase: ispG (wYak_03550). Alternatively: 1-Hydroxy-2-methyl-2-butenyl 4-diphosphate + H2O + Oxidized flavodoxin <=> 2-C-Methyl-D-erythritol 2,4-cyclodiphosphate + Reduced flavodoxin (R10859, EC 1.17.7.3). Catalysed by (E)-4-hydroxy-3-methylbut-2-enyl-diphosphate synthase: ispG.
Step 7: 1-Hydroxy-2-methyl-2-butenyl 4-diphosphate <=> Isopentenyl diphosphate. 1-Hydroxy-2-methyl-2-butenyl 4-diphosphate + 2 Reduced ferredoxin + 2 H+ <=> Isopentenyl diphosphate + 2 Oxidized ferredoxin + H2O (R05884, EC 1.17.7.4). Catalysed by 4-hydroxy-3-methylbut-2-en-1-yl diphosphate reductase: ispH (wYak_11760).
Step 8: Isopentenyl diphosphate <=> Dimethylallyl diphosphate. Reaction R01123. No gene is listed for this step.

[De novo pyrimidine biosynthesis, glutamine (+ PRPP) => UMP (module M00051, partly present)]
Step 1: L-Glutamine <=> Carbamoyl phosphate. 2 ATP + L-Glutamine + HCO3- + H2O <=> 2 ADP + Orthophosphate + L-Glutamate + Carbamoyl phosphate (R00575, EC 6.3.5.5). Catalysed by carbamoyl-phosphate synthase large subunit: carB (wYak_11920); carbamoyl-phosphate synthase small subunit: carA (wYak_04320).
Step 2: Carbamoyl phosphate <=> N-Carbamoyl-L-aspartate. Carbamoyl phosphate + L-Aspartate <=> Orthophosphate + N-Carbamoyl-L-aspartate (R01397, EC 2.1.3.2). Catalysed by aspartate carbamoyltransferase catalytic subunit: pyrB (wYak_06140).
Step 3: N-Carbamoyl-L-aspartate <=> (S)-Dihydroorotate. (S)-Dihydroorotate + H2O <=> N-Carbamoyl-L-aspartate (R01993, EC 3.5.2.3). Catalysed by dihydroorotase: pyrC (wYak_02610).
Step 4: (S)-Dihydroorotate <=> Orotate. (S)-Dihydroorotate + Quinone <=> Orotate + Hydroquinone (R01868, EC 1.3.5.2). Catalysed by dihydroorotate dehydrogenase: pyrD (wYak_11480).
Step 5: Orotate + 5-Phospho-alpha-D-ribose 1-diphosphate <=> Orotidine 5'-phosphate. Orotidine 5'-phosphate + Diphosphate <=> Orotate + 5-Phospho-alpha-D-ribose 1-diphosphate (R01870, EC 2.4.2.10). Catalysed by orotate phosphoribosyltransferase: pyrE (wYak_02590).
Step 6: Orotidine 5'-phosphate <=> UMP. Orotidine 5'-phosphate <=> UMP + CO2 (R00965, EC 4.1.1.23). Catalysed by orotidine-5'-phosphate decarboxylase: pyrF (wYak_00970).

[UDP-MurNAc biosynthesis, Fru-6P => UDP-MurNAc (module M00995, partly present)]
Step 1: D-Fructose 6-phosphate <=> D-Glucosamine 6-phosphate. L-Glutamine + D-Fructose 6-phosphate <=> L-Glutamate + D-Glucosamine 6-phosphate (R00768, EC 2.6.1.16). Catalysed by glutamine---fructose-6-phosphate transaminase (isomerizing): glmS (wYak_10370).
Step 2: D-Glucosamine 6-phosphate <=> alpha-D-Glucosamine 1-phosphate. Reaction R02060. No gene is listed for this step.
Step 3: alpha-D-Glucosamine 1-phosphate <=> N-Acetyl-alpha-D-glucosamine 1-phosphate. Acetyl-CoA + alpha-D-Glucosamine 1-phosphate <=> CoA + N-Acetyl-alpha-D-glucosamine 1-phosphate (R05332, EC 2.3.1.157). Catalysed by bifunctional UDP-N-acetylglucosamine pyrophosphorylase / glucosamine-1-phosphate N-acetyltransferase: glmU (wYak_03390).
Step 4: N-Acetyl-alpha-D-glucosamine 1-phosphate <=> UDP-N-acetyl-alpha-D-glucosamine. UTP + N-Acetyl-alpha-D-glucosamine 1-phosphate <=> Diphosphate + UDP-N-acetyl-alpha-D-glucosamine (R00416, EC 2.7.7.23). Catalysed by bifunctional UDP-N-acetylglucosamine pyrophosphorylase / glucosamine-1-phosphate N-acetyltransferase: glmU.
Step 5: UDP-N-acetyl-alpha-D-glucosamine <=> UDP-N-acetyl-3-(1-carboxyvinyl)-D-glucosamine. Phosphoenolpyruvate + UDP-N-acetyl-alpha-D-glucosamine <=> UDP-N-acetyl-3-(1-carboxyvinyl)-D-glucosamine + Orthophosphate (R00660, EC 2.5.1.7). Catalysed by UDP-N-acetylglucosamine 1-carboxyvinyltransferase: murA (wYak_08570).
Step 6: UDP-N-acetyl-3-(1-carboxyvinyl)-D-glucosamine <=> UDP-N-acetylmuramate. UDP-N-acetylmuramate + NAD+ <=> UDP-N-acetyl-3-(1-carboxyvinyl)-D-glucosamine + NADH + H+ (R03191, EC 1.3.1.98). Catalysed by UDP-N-acetylmuramate dehydrogenase: murB (wYak_10200). Alternatively: UDP-N-acetylmuramate + NADP+ <=> UDP-N-acetyl-3-(1-carboxyvinyl)-D-glucosamine + NADPH + H+ (R03192, EC 1.3.1.98). Catalysed by UDP-N-acetylmuramate dehydrogenase: murB.

[C1-unit interconversion, prokaryotes (module M00140, partly present)]
Step 1: Tetrahydrofolate <=> 5,10-Methylenetetrahydrofolate. 5,10-Methylenetetrahydrofolate + Glycine + H2O <=> Tetrahydrofolate + L-Serine (R00945, EC 2.1.2.1). Catalysed by glycine hydroxymethyltransferase: glyA (wYak_07340).
Step 2: 5,10-Methylenetetrahydrofolate <=> 5,10-Methenyltetrahydrofolate. 5,10-Methylenetetrahydrofolate + NADP+ <=> 5,10-Methenyltetrahydrofolate + NADPH (R01220, EC 1.5.1.5). Catalysed by methylenetetrahydrofolate dehydrogenase (NADP+) / methenyltetrahydrofolate cyclohydrolase: folD (wYak_10110).
Step 3: 5,10-Methenyltetrahydrofolate <=> 10-Formyltetrahydrofolate. 5,10-Methenyltetrahydrofolate + H2O <=> 10-Formyltetrahydrofolate + H+ (R01655, EC 3.5.4.9). Catalysed by methylenetetrahydrofolate dehydrogenase (NADP+) / methenyltetrahydrofolate cyclohydrolase: folD.
Step 4: 10-Formyltetrahydrofolate <=> Tetrahydrofolate. Reaction R00943. No gene is listed for this step.

[Fatty acid biosynthesis, initiation (module M00082, partly present)]
Step 1: Acetyl-CoA <=> Malonyl-CoA. Reaction R00742. No gene is listed for this step.
Step 2: Malonyl-CoA <=> Malonyl-[acyl-carrier protein]. Malonyl-CoA + Acyl-carrier protein <=> CoA + Malonyl-[acyl-carrier protein] (R01626, EC 2.3.1.39). Catalysed by [acyl-carrier-protein] S-malonyltransferase: fabD (wYak_05930).
Step 3: From the substrate of step 1: Acetyl-CoA <=> Acetyl-[acyl-carrier protein]. Reaction R01624. No gene is listed for this step.
Step 4: Acetyl-[acyl-carrier protein] + Malonyl-[acyl-carrier protein] <=> Acetoacetyl-[acp]. Reaction R04355 (fabF), as in step 1 of module M00083.
  Alternative to steps 3-4: Acetyl-CoA + Malonyl-[acyl-carrier protein] <=> Acetoacetyl-[acp]. Acetyl-CoA + Malonyl-[acyl-carrier protein] <=> Acetoacetyl-[acp] + CoA + CO2 (R10707, EC 2.3.1.180). Catalysed by 3-oxoacyl-[acyl-carrier-protein] synthase III: fabH (wYak_06900).

[C10-C20 isoprenoid biosynthesis, bacteria (module M00364, partly present)]
Step 1: Dimethylallyl diphosphate + Isopentenyl diphosphate <=> Geranyl diphosphate. Dimethylallyl diphosphate + Isopentenyl diphosphate <=> Diphosphate + Geranyl diphosphate (R01658, EC 2.5.1.1). Catalysed by farnesyl diphosphate synthase: ispA (wYak_08610).
Step 2: Geranyl diphosphate + Isopentenyl diphosphate <=> trans,trans-Farnesyl diphosphate. Geranyl diphosphate + Isopentenyl diphosphate <=> Diphosphate + trans,trans-Farnesyl diphosphate (R02003, EC 2.5.1.10). Catalysed by farnesyl diphosphate synthase: ispA.
Step 3: trans,trans-Farnesyl diphosphate + Isopentenyl diphosphate <=> Geranylgeranyl diphosphate. Reaction R02061. No gene is listed for this step.

[Further reactions]
  Propanoyl-CoA <=> (S)-Methylmalonyl-CoA. ATP + Propanoyl-CoA + HCO3- <=> ADP + Orthophosphate + (S)-Methylmalonyl-CoA (R01859, EC 6.4.1.3). Catalysed by propionyl-CoA carboxylase alpha subunit: pccA (wYak_01180); propionyl-CoA carboxylase beta subunit: pccB (wYak_08350).
  L-Methionine <=> S-Adenosyl-L-methionine. Orthophosphate + Diphosphate + S-Adenosyl-L-methionine <=> ATP + L-Methionine + H2O (R00177, EC 2.5.1.6). Catalysed by S-adenosylmethionine synthetase: metK (wYak_03360).
  trans-Anhydromevalonate 5-phosphate <=> Isopentenyl phosphate. trans-Anhydromevalonate 5-phosphate <=> Isopentenyl phosphate + CO2 (R12895, EC 4.1.1.126). Catalysed by flavin prenyltransferase: ubiX.
  2-Phosphoglycolate <=> Glycolate. 2-Phosphoglycolate + H2O <=> Glycolate + Orthophosphate (R01334, EC 3.1.3.18). Catalysed by phosphoglycolate phosphatase: wYak_11530.
  Glycine <=> Ammonia. Glycine + Tetrahydrofolate + NAD+ <=> 5,10-Methylenetetrahydrofolate + Ammonia + CO2 + NADH + H+ (R01221, EC 1.4.1.27). Catalysed by dihydrolipoyl dehydrogenase: lpdA1, lpdA2.
  Demethylmenaquinol <=> Menaquinol. Demethylmenaquinol + S-Adenosyl-L-methionine <=> Menaquinol + S-Adenosyl-L-homocysteine (R09736, EC 2.1.1.163). Catalysed by demethylmenaquinone methyltransferase / 2-methoxy-6-polyprenyl-1,4-benzoquinol methylase: ubiE.
  UDP-glucose <=> UDP-glucuronate. UDP-glucose + H2O + 2 NAD+ <=> UDP-glucuronate + 2 NADH + 2 H+ (R00286, EC 1.1.1.22). Catalysed by UDPglucose 6-dehydrogenase: udg (wYak_10650).
  L-Cystathionine <=> L-Homocysteine. L-Cystathionine + H2O <=> L-Homocysteine + Ammonia + Pyruvate (R01286, EC 4.4.1.13). Catalysed by cysteine-S-conjugate beta-lyase: metC (wYak_06750).
  Coproporphyrin III <=> Fe-coproporphyrin III. Fe-coproporphyrin III + 2 H+ <=> Coproporphyrin III + Fe2+ (R11329, EC 4.99.1.9). Catalysed by protoporphyrin/coproporphyrin ferrochelatase: hemH.
  (Z)-But-2-ene-1,2,3-tricarboxylate <=> (2S,3R)-3-Hydroxybutane-1,2,3-tricarboxylate. (2S,3R)-3-Hydroxybutane-1,2,3-tricarboxylate <=> (Z)-But-2-ene-1,2,3-tricarboxylate + H2O (R04425, EC 4.2.1.99). Catalysed by aconitate hydratase A / 2-methylisocitrate dehydratase: acnA.
  D-Mannose 6-phosphate <=> D-Mannose 1-phosphate (R01818, EC 5.4.2.8). Catalysed by phosphomannomutase: wYak_04430.
  Oxaloacetate <=> L-Aspartate. L-Aspartate + 2-Oxoglutarate <=> Oxaloacetate + L-Glutamate (R00355, EC 2.6.1.1). Catalysed by aspartate aminotransferase: aspC (wYak_07290).
  Glycine <=> 5-Aminolevulinate. Succinyl-CoA + Glycine <=> 5-Aminolevulinate + CoA + CO2 (R00830, EC 2.3.1.37). Catalysed by 5-aminolevulinate synthase: hemA (wYak_11790).
  N-Acetyl-L-glutamate <=> N-Acetyl-L-glutamate 5-phosphate. ATP + N-Acetyl-L-glutamate <=> ADP + N-Acetyl-L-glutamate 5-phosphate (R02649, EC 2.7.2.8). Catalysed by acetylglutamate kinase: argB (wYak_02730).
  N-Acetyl-L-glutamate 5-semialdehyde <=> N-Acetylornithine. N-Acetylornithine + 2-Oxoglutarate <=> N-Acetyl-L-glutamate 5-semialdehyde + L-Glutamate (R02283, EC 2.6.1.11). Catalysed by acetylornithine/N-succinyldiaminopimelate aminotransferase: argD1, argD2.
  Anthraniloyl-CoA <=> 2-Methylquinolin-4-ol. Anthraniloyl-CoA + 2 Malonyl-CoA <=> 2-Methylquinolin-4-ol + 3 CO2 + 3 CoA (R12049, EC 2.3.1.-). Catalysed by acyl carrier protein: acpP (wYak_08600).
  Pantetheine 4'-phosphate <=> Dephospho-CoA. ATP + Pantetheine 4'-phosphate <=> Diphosphate + Dephospho-CoA (R03035, EC 2.7.7.3). Catalysed by pantetheine-phosphate adenylyltransferase: coaD (wYak_10470).
  3-Amino-2-oxopropyl phosphate <=> Pyridoxine phosphate. 3-Amino-2-oxopropyl phosphate + 1-Deoxy-D-xylulose 5-phosphate <=> Pyridoxine phosphate + Orthophosphate + 2 H2O (R05838, EC 2.6.99.2). Catalysed by pyridoxine 5-phosphate synthase: pdxJ (wYak_00360).
  Pyridoxine phosphate <=> Pyridoxal phosphate. Pyridoxine phosphate + Oxygen <=> Hydrogen peroxide + Pyridoxal phosphate (R00278, EC 1.4.3.5). Catalysed by pyridoxamine 5'-phosphate oxidase: pdxH (wYak_08370).
  IMP <=> Inosine. IMP + H2O <=> Inosine + Orthophosphate (R01126, EC 3.1.3.5). Catalysed by 5'/3'-nucleotidase: surE (wYak_07700).
  AMP <=> Adenosine. AMP + H2O <=> Adenosine + Orthophosphate (R00183, EC 3.1.3.5). Catalysed by 5'/3'-nucleotidase: surE.
  Thiamine <=> Thiamin diphosphate. ATP + Thiamine <=> AMP + Thiamin diphosphate (R00619, EC 2.7.6.2). Catalysed by thiamine pyrophosphokinase: wYak_00810.
  Ammonia <=> L-Glutamine. ATP + L-Glutamate + Ammonia <=> ADP + Orthophosphate + L-Glutamine (R00253, EC 6.3.1.2). Catalysed by glutamine synthetase: glnA (wYak_12170).
  (2R)-3-Sulfolactate <=> 3-Sulfopyruvate. (2R)-3-Sulfolactate + NAD+ <=> 3-Sulfopyruvate + NADH + H+ (R07136, EC 1.1.1.37). Catalysed by malate dehydrogenase: mdh.
  L-Tyrosine <=> 3-(4-Hydroxyphenyl)pyruvate. L-Tyrosine + 2-Oxoglutarate <=> 3-(4-Hydroxyphenyl)pyruvate + L-Glutamate (R00734, EC 2.6.1.1). Catalysed by aspartate aminotransferase: aspC.
  Dephospho-CoA <=> CoA. ATP + Dephospho-CoA <=> ADP + CoA (R00130, EC 2.7.1.24). Catalysed by dephospho-CoA kinase: coaE (wYak_02940).
  1D-myo-Inositol 3-phosphate <=> myo-Inositol. 1D-myo-Inositol 3-phosphate + H2O <=> myo-Inositol + Orthophosphate (R01187, EC 3.1.3.25). Catalysed by myo-inositol-1(or 4)-monophosphatase: wYak_11800.
  Dihydrolipoylprotein <=> Lipoylprotein. Dihydrolipoylprotein + NAD+ <=> Lipoylprotein + NADH + H+ (R03815, EC 1.8.1.4). Catalysed by dihydrolipoyl dehydrogenase: lpdA1, lpdA2.
  1-Acyl-sn-glycerol 3-phosphate <=> Phosphatidate. Phosphatidate + CoA <=> 1-Acyl-sn-glycerol 3-phosphate + Acyl-CoA (R02241, EC 2.3.1.51). Catalysed by 1-acyl-sn-glycerol-3-phosphate acyltransferase: wYak_08300.
  GMP <=> Guanosine. GMP + H2O <=> Guanosine + Orthophosphate (R01227, EC 3.1.3.5). Catalysed by 5'/3'-nucleotidase: surE.
  Phenylpyruvate <=> L-Phenylalanine. L-Phenylalanine + 2-Oxoglutarate <=> Phenylpyruvate + L-Glutamate (R00694, EC 2.6.1.1). Catalysed by aspartate aminotransferase: aspC.
